# Metabolic pathways - Klebsiella pneumoniae 32192 (part 1 of 11)
KEGG pathway kpne01100
Organism: Klebsiella pneumoniae 32192 (Prokaryotes > Bacteria > Enterobacteria > Klebsiella)
Derived from the reference map by orthology, which does not show that the pathway is active here.
Class: Pathway map

Fatty acid biosynthesis, elongation (module M00083, complete in this genome):
1) Acetyl-[acyl-carrier protein] + Malonyl-[acyl-carrier protein] <=> Acetoacetyl-[acp]. Acetyl-[acyl-carrier protein] + Malonyl-[acyl-carrier protein] <=> Acetoacetyl-[acp] + CO2 + Acyl-carrier protein (R04355, EC 2.3.1.179, 2.3.1.41). Catalysed by 3-oxoacyl-[acyl-carrier-protein] synthase I: KU54_007495; 3-oxoacyl-[acyl-carrier-protein] synthase II: KU54_012630, KU54_016295.
2) Acetoacetyl-[acp] <=> (3R)-3-Hydroxybutanoyl-[acyl-carrier protein]. (3R)-3-Hydroxybutanoyl-[acyl-carrier protein] + NADP+ <=> Acetoacetyl-[acp] + NADPH + H+ (R04533, EC 1.1.1.100). Catalysed by 3-oxoacyl-[acyl-carrier protein] reductase: KU54_013075, fabG (KU54_016305), KU54_019180, KU54_021520.
3) (3R)-3-Hydroxybutanoyl-[acyl-carrier protein] <=> But-2-enoyl-[acyl-carrier protein]. (3R)-3-Hydroxybutanoyl-[acyl-carrier protein] <=> But-2-enoyl-[acyl-carrier protein] + H2O (R04428, EC 4.2.1.59). Catalysed by 3-hydroxyacyl-[acyl-carrier protein] dehydratase / trans-2-decenoyl-[acyl-carrier protein] isomerase: KU54_017085; 3-hydroxyacyl-[acyl-carrier-protein] dehydratase: KU54_021880.
4) But-2-enoyl-[acyl-carrier protein] <=> Butyryl-[acp]. Butyryl-[acp] + NAD+ <=> But-2-enoyl-[acyl-carrier protein] + NADH + H+ (R04429, EC 1.3.1.9). Catalysed by enoyl-[acyl-carrier protein] reductase I: KU54_015230. Alternatively: Butyryl-[acp] + NADP+ <=> But-2-enoyl-[acyl-carrier protein] + NADPH + H+ (R04430, EC 1.3.1.10). Catalysed by enoyl-[acyl-carrier protein] reductase I: KU54_015230.
5) Butyryl-[acp] + Malonyl-[acyl-carrier protein] <=> 3-Oxohexanoyl-[acp]. Butyryl-[acp] + Malonyl-[acyl-carrier protein] <=> 3-Oxohexanoyl-[acp] + CO2 + Acyl-carrier protein (R04952, EC 2.3.1.179, 2.3.1.41). Catalysed by 3-oxoacyl-[acyl-carrier-protein] synthase I: KU54_007495; 3-oxoacyl-[acyl-carrier-protein] synthase II: KU54_012630, KU54_016295.
6) 3-Oxohexanoyl-[acp] <=> (3R)-3-Hydroxyhexanoyl-[acyl-carrier protein]. (3R)-3-Hydroxyhexanoyl-[acyl-carrier protein] + NADP+ <=> 3-Oxohexanoyl-[acp] + NADPH + H+ (R04953, EC 1.1.1.100). Catalysed by 3-oxoacyl-[acyl-carrier protein] reductase: KU54_013075, fabG, KU54_019180, KU54_021520.
7) (3R)-3-Hydroxyhexanoyl-[acyl-carrier protein] <=> trans-Hex-2-enoyl-[acp]. (3R)-3-Hydroxyhexanoyl-[acyl-carrier protein] <=> trans-Hex-2-enoyl-[acp] + H2O (R04954, EC 4.2.1.59). Catalysed by 3-hydroxyacyl-[acyl-carrier protein] dehydratase / trans-2-decenoyl-[acyl-carrier protein] isomerase: KU54_017085; 3-hydroxyacyl-[acyl-carrier-protein] dehydratase: KU54_021880.
8) trans-Hex-2-enoyl-[acp] <=> Hexanoyl-[acp]. Hexanoyl-[acp] + NAD+ <=> trans-Hex-2-enoyl-[acp] + NADH + H+ (R04955, EC 1.3.1.9). Catalysed by enoyl-[acyl-carrier protein] reductase I: KU54_015230. Alternatively: Hexanoyl-[acp] + NADP+ <=> trans-Hex-2-enoyl-[acp] + NADPH + H+ (R04956, EC 1.3.1.10). Catalysed by enoyl-[acyl-carrier protein] reductase I: KU54_015230.
9) Hexanoyl-[acp] + Malonyl-[acyl-carrier protein] <=> 3-Oxooctanoyl-[acp]. Hexanoyl-[acp] + Malonyl-[acyl-carrier protein] <=> 3-Oxooctanoyl-[acp] + CO2 + Acyl-carrier protein (R04957, EC 2.3.1.179, 2.3.1.41). Catalysed by 3-oxoacyl-[acyl-carrier-protein] synthase I: KU54_007495; 3-oxoacyl-[acyl-carrier-protein] synthase II: KU54_012630, KU54_016295.
10) 3-Oxooctanoyl-[acp] <=> (3R)-3-Hydroxyoctanoyl-[acyl-carrier protein]. (3R)-3-Hydroxyoctanoyl-[acyl-carrier protein] + NADP+ <=> 3-Oxooctanoyl-[acp] + NADPH + H+ (R04536, EC 1.1.1.100). Catalysed by 3-oxoacyl-[acyl-carrier protein] reductase: KU54_013075, fabG, KU54_019180, KU54_021520.
11) (3R)-3-Hydroxyoctanoyl-[acyl-carrier protein] <=> trans-Oct-2-enoyl-[acp]. (3R)-3-Hydroxyoctanoyl-[acyl-carrier protein] <=> trans-Oct-2-enoyl-[acp] + H2O (R04537, EC 4.2.1.59). Catalysed by 3-hydroxyacyl-[acyl-carrier protein] dehydratase / trans-2-decenoyl-[acyl-carrier protein] isomerase: KU54_017085; 3-hydroxyacyl-[acyl-carrier-protein] dehydratase: KU54_021880.
12) trans-Oct-2-enoyl-[acp] <=> Octanoyl-[acp]. Octanoyl-[acp] + NAD+ <=> trans-Oct-2-enoyl-[acp] + NADH + H+ (R04958, EC 1.3.1.9). Catalysed by enoyl-[acyl-carrier protein] reductase I: KU54_015230. Alternatively: Octanoyl-[acp] + NADP+ <=> trans-Oct-2-enoyl-[acp] + NADPH + H+ (R04959, EC 1.3.1.10). Catalysed by enoyl-[acyl-carrier protein] reductase I: KU54_015230.
13) Octanoyl-[acp] + Malonyl-[acyl-carrier protein] <=> 3-Oxodecanoyl-[acp]. Octanoyl-[acp] + Malonyl-[acyl-carrier protein] <=> 3-Oxodecanoyl-[acp] + CO2 + Acyl-carrier protein (R04960, EC 2.3.1.179, 2.3.1.41). Catalysed by 3-oxoacyl-[acyl-carrier-protein] synthase I: KU54_007495; 3-oxoacyl-[acyl-carrier-protein] synthase II: KU54_012630, KU54_016295.
14) 3-Oxodecanoyl-[acp] <=> (3R)-3-Hydroxydecanoyl-[acyl-carrier protein]. (3R)-3-Hydroxydecanoyl-[acyl-carrier protein] + NADP+ <=> 3-Oxodecanoyl-[acp] + NADPH (R04534, EC 1.1.1.100). Catalysed by 3-oxoacyl-[acyl-carrier protein] reductase: KU54_013075, fabG, KU54_019180, KU54_021520.
15) (3R)-3-Hydroxydecanoyl-[acyl-carrier protein] <=> trans-Dec-2-enoyl-[acp]. (3R)-3-Hydroxydecanoyl-[acyl-carrier protein] <=> trans-Dec-2-enoyl-[acp] + H2O (R04535, EC 4.2.1.59). Catalysed by 3-hydroxyacyl-[acyl-carrier protein] dehydratase / trans-2-decenoyl-[acyl-carrier protein] isomerase: KU54_017085; 3-hydroxyacyl-[acyl-carrier-protein] dehydratase: KU54_021880.
16) trans-Dec-2-enoyl-[acp] <=> Decanoyl-[acp]. Decanoyl-[acp] + NAD+ <=> trans-Dec-2-enoyl-[acp] + NADH + H+ (R04961, EC 1.3.1.9). Catalysed by enoyl-[acyl-carrier protein] reductase I: KU54_015230. Alternatively: Decanoyl-[acp] + NADP+ <=> trans-Dec-2-enoyl-[acp] + NADPH + H+ (R04962, EC 1.3.1.10). Catalysed by enoyl-[acyl-carrier protein] reductase I: KU54_015230.
17) Decanoyl-[acp] + Malonyl-[acyl-carrier protein] <=> 3-Oxododecanoyl-[acp]. Decanoyl-[acp] + Malonyl-[acyl-carrier protein] <=> 3-Oxododecanoyl-[acp] + CO2 + Acyl-carrier protein (R04963, EC 2.3.1.179, 2.3.1.41). Catalysed by 3-oxoacyl-[acyl-carrier-protein] synthase I: KU54_007495; 3-oxoacyl-[acyl-carrier-protein] synthase II: KU54_012630, KU54_016295.
18) 3-Oxododecanoyl-[acp] <=> (3R)-3-Hydroxydodecanoyl-[acyl-carrier protein]. (3R)-3-Hydroxydodecanoyl-[acyl-carrier protein] + NADP+ <=> 3-Oxododecanoyl-[acp] + NADPH + H+ (R04964, EC 1.1.1.100). Catalysed by 3-oxoacyl-[acyl-carrier protein] reductase: KU54_013075, fabG, KU54_019180, KU54_021520.
19) (3R)-3-Hydroxydodecanoyl-[acyl-carrier protein] <=> trans-Dodec-2-enoyl-[acp]. (3R)-3-Hydroxydodecanoyl-[acyl-carrier protein] <=> trans-Dodec-2-enoyl-[acp] + H2O (R04965, EC 4.2.1.59). Catalysed by 3-hydroxyacyl-[acyl-carrier protein] dehydratase / trans-2-decenoyl-[acyl-carrier protein] isomerase: KU54_017085; 3-hydroxyacyl-[acyl-carrier-protein] dehydratase: KU54_021880.
20) trans-Dodec-2-enoyl-[acp] <=> Dodecanoyl-[acyl-carrier protein]. Dodecanoyl-[acyl-carrier protein] + NAD+ <=> trans-Dodec-2-enoyl-[acp] + NADH + H+ (R04724, EC 1.3.1.9). Catalysed by enoyl-[acyl-carrier protein] reductase I: KU54_015230. Alternatively: Dodecanoyl-[acyl-carrier protein] + NADP+ <=> trans-Dodec-2-enoyl-[acp] + NADPH + H+ (R04725, EC 1.3.1.10). Catalysed by enoyl-[acyl-carrier protein] reductase I: KU54_015230.
21) Dodecanoyl-[acyl-carrier protein] + Malonyl-[acyl-carrier protein] <=> 3-Oxotetradecanoyl-[acp]. Dodecanoyl-[acyl-carrier protein] + Malonyl-[acyl-carrier protein] <=> 3-Oxotetradecanoyl-[acp] + CO2 + Acyl-carrier protein (R04726, EC 2.3.1.179, 2.3.1.41). Catalysed by 3-oxoacyl-[acyl-carrier-protein] synthase I: KU54_007495; 3-oxoacyl-[acyl-carrier-protein] synthase II: KU54_012630, KU54_016295.
22) 3-Oxotetradecanoyl-[acp] <=> (3R)-3-Hydroxytetradecanoyl-[acyl-carrier protein]. (3R)-3-Hydroxytetradecanoyl-[acyl-carrier protein] + NADP+ <=> 3-Oxotetradecanoyl-[acp] + NADPH + H+ (R04566, EC 1.1.1.100). Catalysed by 3-oxoacyl-[acyl-carrier protein] reductase: KU54_013075, fabG, KU54_019180, KU54_021520.
23) (3R)-3-Hydroxytetradecanoyl-[acyl-carrier protein] <=> trans-Tetradec-2-enoyl-[acp]. (3R)-3-Hydroxytetradecanoyl-[acyl-carrier protein] <=> trans-Tetradec-2-enoyl-[acp] + H2O (R04568, EC 4.2.1.59). Catalysed by 3-hydroxyacyl-[acyl-carrier protein] dehydratase / trans-2-decenoyl-[acyl-carrier protein] isomerase: KU54_017085; 3-hydroxyacyl-[acyl-carrier-protein] dehydratase: KU54_021880.
24) trans-Tetradec-2-enoyl-[acp] <=> Tetradecanoyl-[acp]. Tetradecanoyl-[acp] + NAD+ <=> trans-Tetradec-2-enoyl-[acp] + NADH + H+ (R04966, EC 1.3.1.9). Catalysed by enoyl-[acyl-carrier protein] reductase I: KU54_015230. Alternatively: Tetradecanoyl-[acp] + NADP+ <=> trans-Tetradec-2-enoyl-[acp] + NADPH + H+ (R04967, EC 1.3.1.10). Catalysed by enoyl-[acyl-carrier protein] reductase I: KU54_015230.
25) Tetradecanoyl-[acp] + Malonyl-[acyl-carrier protein] <=> 3-Oxohexadecanoyl-[acp]. Tetradecanoyl-[acp] + Malonyl-[acyl-carrier protein] <=> 3-Oxohexadecanoyl-[acp] + CO2 + Acyl-carrier protein (R04968, EC 2.3.1.179, 2.3.1.41). Catalysed by 3-oxoacyl-[acyl-carrier-protein] synthase I: KU54_007495; 3-oxoacyl-[acyl-carrier-protein] synthase II: KU54_012630, KU54_016295.
26) 3-Oxohexadecanoyl-[acp] <=> (3R)-3-Hydroxypalmitoyl-[acyl-carrier protein]. (3R)-3-Hydroxypalmitoyl-[acyl-carrier protein] + NADP+ <=> 3-Oxohexadecanoyl-[acp] + NADPH + H+ (R04543, EC 1.1.1.100). Catalysed by 3-oxoacyl-[acyl-carrier protein] reductase: KU54_013075, fabG, KU54_019180, KU54_021520.
27) (3R)-3-Hydroxypalmitoyl-[acyl-carrier protein] <=> trans-Hexadec-2-enoyl-[acp]. (3R)-3-Hydroxypalmitoyl-[acyl-carrier protein] <=> trans-Hexadec-2-enoyl-[acp] + H2O (R04544, EC 4.2.1.59). Catalysed by 3-hydroxyacyl-[acyl-carrier protein] dehydratase / trans-2-decenoyl-[acyl-carrier protein] isomerase: KU54_017085; 3-hydroxyacyl-[acyl-carrier-protein] dehydratase: KU54_021880.
28) trans-Hexadec-2-enoyl-[acp] <=> Hexadecanoyl-[acp]. Hexadecanoyl-[acp] + NAD+ <=> trans-Hexadec-2-enoyl-[acp] + NADH + H+ (R04969, EC 1.3.1.9). Catalysed by enoyl-[acyl-carrier protein] reductase I: KU54_015230. Alternatively: Hexadecanoyl-[acp] + NADP+ <=> trans-Hexadec-2-enoyl-[acp] + NADPH + H+ (R04970, EC 1.3.1.10). Catalysed by enoyl-[acyl-carrier protein] reductase I: KU54_015230.

beta-Oxidation (module M00087, complete in this genome):
1) Palmitoyl-CoA <=> trans-Hexadec-2-enoyl-CoA. Palmitoyl-CoA + FAD <=> trans-Hexadec-2-enoyl-CoA + FADH2 (R01279, EC 1.3.99.-). Catalysed by acyl-CoA dehydrogenase: fadE (KU54_021670).
2) trans-Hexadec-2-enoyl-CoA <=> (S)-3-Hydroxyhexadecanoyl-CoA. (S)-3-Hydroxyhexadecanoyl-CoA <=> trans-Hexadec-2-enoyl-CoA + H2O (R04738, EC 4.2.1.17). Catalysed by enoyl-CoA hydratase: KU54_014320; 3-hydroxyacyl-CoA dehydrogenase / enoyl-CoA hydratase / 3-hydroxybutyryl-CoA epimerase: fadJ (KU54_007445); 3-hydroxyacyl-CoA dehydrogenase / enoyl-CoA hydratase / 3-hydroxybutyryl-CoA epimerase / enoyl-CoA isomerase: fadB (KU54_026170).
3) (S)-3-Hydroxyhexadecanoyl-CoA <=> 3-Oxopalmitoyl-CoA. (S)-3-Hydroxyhexadecanoyl-CoA + NAD+ <=> 3-Oxopalmitoyl-CoA + NADH + H+ (R04737, EC 1.1.1.35). Catalysed by 3-hydroxyacyl-CoA dehydrogenase / enoyl-CoA hydratase / 3-hydroxybutyryl-CoA epimerase: fadJ; 3-hydroxyacyl-CoA dehydrogenase / enoyl-CoA hydratase / 3-hydroxybutyryl-CoA epimerase / enoyl-CoA isomerase: fadB.
4) 3-Oxopalmitoyl-CoA <=> Tetradecanoyl-CoA + Acetyl-CoA. Tetradecanoyl-CoA + Acetyl-CoA <=> CoA + 3-Oxopalmitoyl-CoA (R03991, EC 2.3.1.16). Catalysed by acetyl-CoA acyltransferase: fadI (KU54_007440), fadA (KU54_026165).
5) Tetradecanoyl-CoA <=> trans-Tetradec-2-enoyl-CoA. Tetradecanoyl-CoA + FAD <=> trans-Tetradec-2-enoyl-CoA + FADH2 (R03990, EC 1.3.99.-). Catalysed by acyl-CoA dehydrogenase: fadE.
6) trans-Tetradec-2-enoyl-CoA <=> (S)-3-Hydroxytetradecanoyl-CoA. (S)-3-Hydroxytetradecanoyl-CoA <=> trans-Tetradec-2-enoyl-CoA + H2O (R04740, EC 4.2.1.17). Catalysed by enoyl-CoA hydratase: KU54_014320; 3-hydroxyacyl-CoA dehydrogenase / enoyl-CoA hydratase / 3-hydroxybutyryl-CoA epimerase: fadJ; 3-hydroxyacyl-CoA dehydrogenase / enoyl-CoA hydratase / 3-hydroxybutyryl-CoA epimerase / enoyl-CoA isomerase: fadB.
7) (S)-3-Hydroxytetradecanoyl-CoA <=> 3-Oxotetradecanoyl-CoA. (S)-3-Hydroxytetradecanoyl-CoA + NAD+ <=> 3-Oxotetradecanoyl-CoA + NADH (R04739, EC 1.1.1.35). Catalysed by 3-hydroxyacyl-CoA dehydrogenase / enoyl-CoA hydratase / 3-hydroxybutyryl-CoA epimerase: fadJ; 3-hydroxyacyl-CoA dehydrogenase / enoyl-CoA hydratase / 3-hydroxybutyryl-CoA epimerase / enoyl-CoA isomerase: fadB.
8) 3-Oxotetradecanoyl-CoA <=> Lauroyl-CoA + Acetyl-CoA. Lauroyl-CoA + Acetyl-CoA <=> CoA + 3-Oxotetradecanoyl-CoA (R03858, EC 2.3.1.16). Catalysed by acetyl-CoA acyltransferase: fadI, fadA.
9) Lauroyl-CoA <=> 2-trans-Dodecenoyl-CoA. Lauroyl-CoA + FAD <=> 2-trans-Dodecenoyl-CoA + FADH2 (R03857, EC 1.3.99.-). Catalysed by acyl-CoA dehydrogenase: fadE.
10) 2-trans-Dodecenoyl-CoA <=> (S)-3-Hydroxydodecanoyl-CoA. (S)-3-Hydroxydodecanoyl-CoA <=> 2-trans-Dodecenoyl-CoA + H2O (R04170, EC 4.2.1.17). Catalysed by enoyl-CoA hydratase: KU54_014320; 3-hydroxyacyl-CoA dehydrogenase / enoyl-CoA hydratase / 3-hydroxybutyryl-CoA epimerase: fadJ; 3-hydroxyacyl-CoA dehydrogenase / enoyl-CoA hydratase / 3-hydroxybutyryl-CoA epimerase / enoyl-CoA isomerase: fadB.
11) (S)-3-Hydroxydodecanoyl-CoA <=> 3-Oxododecanoyl-CoA. (S)-3-Hydroxydodecanoyl-CoA + NAD+ <=> 3-Oxododecanoyl-CoA + NADH + H+ (R04741, EC 1.1.1.35). Catalysed by 3-hydroxyacyl-CoA dehydrogenase / enoyl-CoA hydratase / 3-hydroxybutyryl-CoA epimerase: fadJ; 3-hydroxyacyl-CoA dehydrogenase / enoyl-CoA hydratase / 3-hydroxybutyryl-CoA epimerase / enoyl-CoA isomerase: fadB.
12) 3-Oxododecanoyl-CoA <=> Decanoyl-CoA + Acetyl-CoA. Decanoyl-CoA + Acetyl-CoA <=> CoA + 3-Oxododecanoyl-CoA (R04742, EC 2.3.1.16). Catalysed by acetyl-CoA acyltransferase: fadI, fadA.
13) Decanoyl-CoA <=> trans-Dec-2-enoyl-CoA. Decanoyl-CoA + FAD <=> trans-Dec-2-enoyl-CoA + FADH2 (R04754, EC 1.3.99.-). Catalysed by acyl-CoA dehydrogenase: fadE.
14) trans-Dec-2-enoyl-CoA <=> (S)-Hydroxydecanoyl-CoA. (S)-Hydroxydecanoyl-CoA <=> trans-Dec-2-enoyl-CoA + H2O (R04744, EC 4.2.1.17). Catalysed by enoyl-CoA hydratase: KU54_014320; 3-hydroxyacyl-CoA dehydrogenase / enoyl-CoA hydratase / 3-hydroxybutyryl-CoA epimerase: fadJ; 3-hydroxyacyl-CoA dehydrogenase / enoyl-CoA hydratase / 3-hydroxybutyryl-CoA epimerase / enoyl-CoA isomerase: fadB.
15) (S)-Hydroxydecanoyl-CoA <=> 3-Oxodecanoyl-CoA. Reaction R04743. No gene is listed for this step.
16) 3-Oxodecanoyl-CoA <=> Octanoyl-CoA + Acetyl-CoA. Octanoyl-CoA + Acetyl-CoA <=> CoA + 3-Oxodecanoyl-CoA (R03778, EC 2.3.1.16). Catalysed by acetyl-CoA acyltransferase: fadI, fadA.
17) Octanoyl-CoA <=> trans-Oct-2-enoyl-CoA. Octanoyl-CoA + FAD <=> trans-Oct-2-enoyl-CoA + FADH2 (R03777, EC 1.3.99.-). Catalysed by acyl-CoA dehydrogenase: fadE.
18) trans-Oct-2-enoyl-CoA <=> (S)-3-Hydroxyoctanoyl-CoA. (S)-3-Hydroxyoctanoyl-CoA <=> trans-Oct-2-enoyl-CoA + H2O (R04746, EC 4.2.1.17). Catalysed by enoyl-CoA hydratase: KU54_014320; 3-hydroxyacyl-CoA dehydrogenase / enoyl-CoA hydratase / 3-hydroxybutyryl-CoA epimerase: fadJ; 3-hydroxyacyl-CoA dehydrogenase / enoyl-CoA hydratase / 3-hydroxybutyryl-CoA epimerase / enoyl-CoA isomerase: fadB.
19) (S)-3-Hydroxyoctanoyl-CoA <=> 3-Oxooctanoyl-CoA. (S)-3-Hydroxyoctanoyl-CoA + NAD+ <=> 3-Oxooctanoyl-CoA + NADH + H+ (R04745, EC 1.1.1.35). Catalysed by 3-hydroxyacyl-CoA dehydrogenase / enoyl-CoA hydratase / 3-hydroxybutyryl-CoA epimerase: fadJ; 3-hydroxyacyl-CoA dehydrogenase / enoyl-CoA hydratase / 3-hydroxybutyryl-CoA epimerase / enoyl-CoA isomerase: fadB.
20) 3-Oxooctanoyl-CoA <=> Hexanoyl-CoA + Acetyl-CoA. Hexanoyl-CoA + Acetyl-CoA <=> CoA + 3-Oxooctanoyl-CoA (R04747, EC 2.3.1.16). Catalysed by acetyl-CoA acyltransferase: fadI, fadA.
21) Hexanoyl-CoA <=> trans-Hex-2-enoyl-CoA. Hexanoyl-CoA + FAD <=> trans-Hex-2-enoyl-CoA + FADH2 (R04751, EC 1.3.99.-). Catalysed by acyl-CoA dehydrogenase: fadE.
22) trans-Hex-2-enoyl-CoA <=> (S)-Hydroxyhexanoyl-CoA. (S)-Hydroxyhexanoyl-CoA <=> trans-Hex-2-enoyl-CoA + H2O (R04749, EC 4.2.1.17). Catalysed by enoyl-CoA hydratase: KU54_014320; 3-hydroxyacyl-CoA dehydrogenase / enoyl-CoA hydratase / 3-hydroxybutyryl-CoA epimerase: fadJ; 3-hydroxyacyl-CoA dehydrogenase / enoyl-CoA hydratase / 3-hydroxybutyryl-CoA epimerase / enoyl-CoA isomerase: fadB.
23) (S)-Hydroxyhexanoyl-CoA <=> 3-Oxohexanoyl-CoA. (S)-Hydroxyhexanoyl-CoA + NAD+ <=> 3-Oxohexanoyl-CoA + NADH + H+ (R04748, EC 1.1.1.35). Catalysed by 3-hydroxyacyl-CoA dehydrogenase / enoyl-CoA hydratase / 3-hydroxybutyryl-CoA epimerase: fadJ; 3-hydroxyacyl-CoA dehydrogenase / enoyl-CoA hydratase / 3-hydroxybutyryl-CoA epimerase / enoyl-CoA isomerase: fadB.
24) 3-Oxohexanoyl-CoA <=> Butanoyl-CoA + Acetyl-CoA. Acetyl-CoA + Butanoyl-CoA <=> CoA + 3-Oxohexanoyl-CoA (R01177, EC 2.3.1.16, 2.3.1.9). Catalysed by acetyl-CoA C-acetyltransferase: KU54_004765, KU54_011170, KU54_013080; acetyl-CoA acyltransferase: fadI, fadA.
25) Butanoyl-CoA <=> Crotonoyl-CoA. Butanoyl-CoA + FAD <=> FADH2 + Crotonoyl-CoA (R01175, EC 1.3.99.-). Catalysed by acyl-CoA dehydrogenase: fadE.
26) Crotonoyl-CoA <=> (S)-3-Hydroxybutanoyl-CoA. (S)-3-Hydroxybutanoyl-CoA <=> Crotonoyl-CoA + H2O (R03026, EC 4.2.1.17). Catalysed by enoyl-CoA hydratase: KU54_014320; 3-hydroxyacyl-CoA dehydrogenase / enoyl-CoA hydratase / 3-hydroxybutyryl-CoA epimerase: fadJ; 3-hydroxyacyl-CoA dehydrogenase / enoyl-CoA hydratase / 3-hydroxybutyryl-CoA epimerase / enoyl-CoA isomerase: fadB.
27) (S)-3-Hydroxybutanoyl-CoA <=> Acetoacetyl-CoA. (S)-3-Hydroxybutanoyl-CoA + NAD+ <=> Acetoacetyl-CoA + NADH + H+ (R01975, EC 1.1.1.35). Catalysed by 3-hydroxyacyl-CoA dehydrogenase / enoyl-CoA hydratase / 3-hydroxybutyryl-CoA epimerase: fadJ; 3-hydroxyacyl-CoA dehydrogenase / enoyl-CoA hydratase / 3-hydroxybutyryl-CoA epimerase / enoyl-CoA isomerase: fadB.
28) Acetoacetyl-CoA <=> Acetyl-CoA. 2 Acetyl-CoA <=> CoA + Acetoacetyl-CoA (R00238, EC 2.3.1.16, 2.3.1.9). Catalysed by acetyl-CoA C-acetyltransferase: KU54_004765, KU54_011170, KU54_013080; acetyl-CoA acyltransferase: fadI, fadA.

Tetrahydrofolate biosynthesis, GTP => THF (module M00126, complete in this genome):
1) GTP <=> Formamidopyrimidine nucleoside triphosphate. GTP + H2O <=> Formamidopyrimidine nucleoside triphosphate (R00428, EC 3.5.4.16). Catalysed by GTP cyclohydrolase IA: folE (KU54_008135).
2) Formamidopyrimidine nucleoside triphosphate <=> 2,5-Diaminopyrimidine nucleoside triphosphate. Formamidopyrimidine nucleoside triphosphate + H2O <=> 2,5-Diaminopyrimidine nucleoside triphosphate + Formate (R05046, EC 3.5.4.16). Catalysed by GTP cyclohydrolase IA: folE.
3) 2,5-Diaminopyrimidine nucleoside triphosphate <=> 2,5-Diamino-6-(5'-triphosphoryl-3',4'-trihydroxy-2'-oxopentyl)-amino-4-oxopyrimidine (R05048, EC 3.5.4.16). Catalysed by GTP cyclohydrolase IA: folE.
4) 2,5-Diamino-6-(5'-triphosphoryl-3',4'-trihydroxy-2'-oxopentyl)-amino-4-oxopyrimidine <=> 7,8-Dihydroneopterin 3'-triphosphate. 7,8-Dihydroneopterin 3'-triphosphate + H2O <=> 2,5-Diamino-6-(5'-triphosphoryl-3',4'-trihydroxy-2'-oxopentyl)-amino-4-oxopyrimidine (R04639, EC 3.5.4.16). Catalysed by GTP cyclohydrolase IA: folE.
5) 7,8-Dihydroneopterin 3'-triphosphate <=> Dihydroneopterin phosphate. 7,8-Dihydroneopterin 3'-triphosphate + H2O <=> Dihydroneopterin phosphate + Diphosphate (R04638, EC 3.6.1.67). Catalysed by dihydroneopterin triphosphate diphosphatase: nudB (KU54_009405).
6) Dihydroneopterin phosphate <=> 7,8-Dihydroneopterin. Reaction R04621. No gene is listed for this step.
  Alternative to steps 5-6: 7,8-Dihydroneopterin 3'-triphosphate <=> 7,8-Dihydroneopterin. 7,8-Dihydroneopterin 3'-triphosphate + 3 H2O <=> 7,8-Dihydroneopterin + 3 Orthophosphate (R04620, EC 3.1.3.1). Catalysed by alkaline phosphatase: KU54_021140.
7) 7,8-Dihydroneopterin <=> 6-(Hydroxymethyl)-7,8-dihydropterin. 7,8-Dihydroneopterin <=> Glycolaldehyde + 6-(Hydroxymethyl)-7,8-dihydropterin (R03504, EC 4.1.2.25). Catalysed by 7,8-dihydroneopterin aldolase/epimerase/oxygenase: folB (KU54_003460).
8) 6-(Hydroxymethyl)-7,8-dihydropterin <=> 6-Hydroxymethyl-7,8-dihydropterin diphosphate. ATP + 6-(Hydroxymethyl)-7,8-dihydropterin <=> AMP + 6-Hydroxymethyl-7,8-dihydropterin diphosphate (R03503, EC 2.7.6.3). Catalysed by 2-amino-4-hydroxy-6-hydroxymethyldihydropteridine diphosphokinase: KU54_022155.
9) From the product of step 7: 6-(Hydroxymethyl)-7,8-dihydropterin <=> Dihydropteroate. 6-(Hydroxymethyl)-7,8-dihydropterin + 4-Aminobenzoate <=> Dihydropteroate + H2O (R03066, EC 2.5.1.15). Catalysed by dihydropteroate synthase: folP (KU54_002780); dihydropteroate synthase type 3: KU54_01050; dihydropteroate synthase type 1: KU54_01525.
10) From the product of step 8: 6-Hydroxymethyl-7,8-dihydropterin diphosphate <=> Dihydropteroate. 6-Hydroxymethyl-7,8-dihydropterin diphosphate + 4-Aminobenzoate <=> Diphosphate + Dihydropteroate (R03067, EC 2.5.1.15). Catalysed by dihydropteroate synthase: folP; dihydropteroate synthase type 3: KU54_01050; dihydropteroate synthase type 1: KU54_01525.
11) Dihydropteroate <=> Dihydrofolate. ATP + Dihydropteroate + L-Glutamate <=> ADP + Orthophosphate + Dihydrofolate (R02237, EC 6.3.2.12, 6.3.2.17). Catalysed by dihydrofolate synthase / folylpolyglutamate synthase: KU54_007535.
12) Dihydrofolate <=> Tetrahydrofolate. Tetrahydrofolate + NAD+ <=> Dihydrofolate + NADH + H+ (R00936, EC 1.5.1.3). Catalysed by dihydrofolate reductase: folA (KU54_022695); dihydromonapterin reductase / dihydrofolate reductase: KU54_014065; dihydrofolate reductase (trimethoprim resistance protein): KU54_01505. Alternatively: Tetrahydrofolate + NADP+ <=> Dihydrofolate + NADPH + H+ (R00939, EC 1.5.1.3). Catalysed by dihydrofolate reductase: folA; dihydromonapterin reductase / dihydrofolate reductase: KU54_014065; dihydrofolate reductase (trimethoprim resistance protein): KU54_01505.

Citrate cycle (TCA cycle, Krebs cycle) (module M00009, complete in this genome):
1) Acetyl-CoA + Oxaloacetate <=> Citrate. Citrate + CoA <=> Acetyl-CoA + H2O + Oxaloacetate (R00351, EC 2.3.3.1). Catalysed by citrate synthase: gltA (KU54_018610), gltA (KU54_019955).
2) Citrate <=> Isocitrate. Citrate <=> cis-Aconitate + H2O (R01325, EC 4.2.1.3). Catalysed by aconitate hydratase: KU54_015300; aconitate hydratase 2 / 2-methylisocitrate dehydratase: KU54_022265. Then: Isocitrate <=> cis-Aconitate + H2O (R01900, EC 4.2.1.3). Catalysed by aconitate hydratase: KU54_015300; aconitate hydratase 2 / 2-methylisocitrate dehydratase: KU54_022265. Alternatively: Citrate <=> Isocitrate (R01324, EC 4.2.1.3). Catalysed by aconitate hydratase: KU54_015300; aconitate hydratase 2 / 2-methylisocitrate dehydratase: KU54_022265.
3) Isocitrate <=> 2-Oxoglutarate. Isocitrate + NADP+ <=> Oxalosuccinate + NADPH + H+ (R01899, EC 1.1.1.42). Catalysed by isocitrate dehydrogenase: KU54_016065. Then: Oxalosuccinate <=> 2-Oxoglutarate + CO2 (R00268, EC 1.1.1.42). Catalysed by isocitrate dehydrogenase: KU54_016065. Alternatively: Isocitrate + NADP+ <=> 2-Oxoglutarate + CO2 + NADPH + H+ (R00267, EC 1.1.1.42). Catalysed by isocitrate dehydrogenase: KU54_016065.
4) 2-Oxoglutarate + Enzyme N6-(lipoyl)lysine => [Dihydrolipoyllysine-residue succinyltransferase] S-succinyldihydrolipoyllysine. 2-Oxoglutarate + Thiamin diphosphate <=> 3-Carboxy-1-hydroxypropyl-ThPP + CO2 (R00621, EC 1.2.4.2). Catalysed by 2-oxoglutarate dehydrogenase E1 component: KU54_018585. Then: 3-Carboxy-1-hydroxypropyl-ThPP + Enzyme N6-(lipoyl)lysine <=> [Dihydrolipoyllysine-residue succinyltransferase] S-succinyldihydrolipoyllysine + Thiamin diphosphate (R03316, EC 1.2.4.2). Catalysed by 2-oxoglutarate dehydrogenase E1 component: KU54_018585. Alternatively: 2-Oxoglutarate + Enzyme N6-(lipoyl)lysine <=> [Dihydrolipoyllysine-residue succinyltransferase] S-succinyldihydrolipoyllysine + CO2 (R01700, EC 1.2.4.2). Catalysed by 2-oxoglutarate dehydrogenase E1 component: KU54_018585.
5) [Dihydrolipoyllysine-residue succinyltransferase] S-succinyldihydrolipoyllysine => Succinyl-CoA + Enzyme N6-(dihydrolipoyl)lysine. Succinyl-CoA + Enzyme N6-(dihydrolipoyl)lysine <=> CoA + [Dihydrolipoyllysine-residue succinyltransferase] S-succinyldihydrolipoyllysine (R02570, EC 2.3.1.61). Catalysed by 2-oxoglutarate dehydrogenase E2 component (dihydrolipoamide succinyltransferase): KU54_018580.
6) Enzyme N6-(dihydrolipoyl)lysine <=> Enzyme N6-(lipoyl)lysine. Enzyme N6-(dihydrolipoyl)lysine + NAD+ <=> Enzyme N6-(lipoyl)lysine + NADH + H+ (R07618, EC 1.8.1.4). Catalysed by dihydrolipoyl dehydrogenase: KU54_021495, KU54_022290.
7) Succinyl-CoA <=> Succinate. ATP + Succinate + CoA <=> ADP + Orthophosphate + Succinyl-CoA (R00405, EC 6.2.1.5). Catalysed by succinyl-CoA synthetase alpha subunit: KU54_018570; succinyl-CoA synthetase beta subunit: sucC (KU54_018575).
8) Succinate <=> Fumarate. Quinone + Succinate <=> Hydroquinone + Fumarate (R02164, EC 1.3.5.1). Catalysed by succinate dehydrogenase flavoprotein subunit: sdhA (KU54_018595); succinate dehydrogenase iron-sulfur subunit: sdhB (KU54_018590); succinate dehydrogenase cytochrome b subunit: sdhC (KU54_018605); succinate dehydrogenase membrane anchor subunit: sdhD (KU54_018600); succinate dehydrogenase flavoprotein subunit: KU54_024545; succinate dehydrogenase iron-sulfur subunit: KU54_024550; succinate dehydrogenase subunit C: KU54_024555; succinate dehydrogenase subunit D: KU54_024560.
9) Fumarate <=> (S)-Malate. (S)-Malate <=> Fumarate + H2O (R01082, EC 4.2.1.2). Catalysed by fumarate hydratase D: KU54_010765; fumarate hydratase, class I: KU54_013935, KU54_014100; fumarate hydratase, class II: fumC (KU54_014095).
10) (S)-Malate <=> Oxaloacetate. (S)-Malate + NAD+ <=> Oxaloacetate + NADH + H+ (R00342, EC 1.1.1.37). Catalysed by malate dehydrogenase: KU54_002535. Alternatively: (S)-Malate + Quinone <=> Oxaloacetate + Hydroquinone (R00361, EC 1.1.5.4). Catalysed by malate dehydrogenase (quinone): KU54_007935, KU54_013890.

De novo purine biosynthesis, PRPP + glutamine => IMP (module M00048, complete in this genome):
1) 5-Phospho-alpha-D-ribose 1-diphosphate + L-Glutamine <=> 5-Phosphoribosylamine. 5-Phosphoribosylamine + Diphosphate + L-Glutamate <=> L-Glutamine + 5-Phospho-alpha-D-ribose 1-diphosphate + H2O (R01072, EC 2.4.2.14). Catalysed by amidophosphoribosyltransferase: KU54_007550.
2) 5-Phosphoribosylamine <=> 5'-Phosphoribosylglycinamide. ATP + 5-Phosphoribosylamine + Glycine <=> ADP + Orthophosphate + 5'-Phosphoribosylglycinamide (R04144, EC 6.3.4.13). Catalysed by phosphoribosylamine---glycine ligase: KU54_025480.
3) 5'-Phosphoribosylglycinamide <=> 5'-Phosphoribosyl-N-formylglycinamide. 10-Formyltetrahydrofolate + 5'-Phosphoribosylglycinamide <=> Tetrahydrofolate + 5'-Phosphoribosyl-N-formylglycinamide (R04325, EC 2.1.2.2). Catalysed by phosphoribosylglycinamide formyltransferase 1: purN (KU54_006900). Alternatively: Formate + ATP + 5'-Phosphoribosylglycinamide <=> ADP + Orthophosphate + 5'-Phosphoribosyl-N-formylglycinamide (R06974, EC 6.3.1.21). Catalysed by phosphoribosylglycinamide formyltransferase 2: KU54_009485.
4) 5'-Phosphoribosyl-N-formylglycinamide <=> 2-(Formamido)-N1-(5'-phosphoribosyl)acetamidine. ATP + 5'-Phosphoribosyl-N-formylglycinamide + L-Glutamine + H2O <=> ADP + Orthophosphate + 2-(Formamido)-N1-(5'-phosphoribosyl)acetamidine + L-Glutamate (R04463, EC 6.3.5.3). Catalysed by phosphoribosylformylglycinamidine synthase: KU54_006630.
5) 2-(Formamido)-N1-(5'-phosphoribosyl)acetamidine <=> Aminoimidazole ribotide. ATP + 2-(Formamido)-N1-(5'-phosphoribosyl)acetamidine <=> ADP + Orthophosphate + Aminoimidazole ribotide (R04208, EC 6.3.3.1). Catalysed by phosphoribosylformylglycinamidine cyclo-ligase: KU54_006905.
6) Aminoimidazole ribotide <=> 5-Carboxyamino-1-(5-phospho-D-ribosyl)imidazole. ATP + Aminoimidazole ribotide + HCO3- <=> ADP + Orthophosphate + 5-Carboxyamino-1-(5-phospho-D-ribosyl)imidazole (R07404, EC 6.3.4.18). Catalysed by 5-(carboxyamino)imidazole ribonucleotide synthase: KU54_020355.
